Pathway: Metabolic pathways - Enterobacter roggenkampii DSM 16690 (part 4 of 10)
KEGG pathway ern01100
Organism: Enterobacter roggenkampii DSM 16690 (Prokaryotes > Bacteria > Enterobacteria > Enterobacter)
The steps and any description are KEGG's general ones. This genome's genes are matched to them by orthology.

UDP-MurNAc biosynthesis, Fru-6P => UDP-MurNAc (module M00995, complete in this genome):
2) D-Glucosamine 6-phosphate <=> alpha-D-Glucosamine 1-phosphate. alpha-D-Glucosamine 1-phosphate <=> D-Glucosamine 6-phosphate (R02060, EC 5.4.2.10). Catalysed by phosphoglucosamine mutase: BFV67_19430.
3) alpha-D-Glucosamine 1-phosphate <=> N-Acetyl-alpha-D-glucosamine 1-phosphate. Acetyl-CoA + alpha-D-Glucosamine 1-phosphate <=> CoA + N-Acetyl-alpha-D-glucosamine 1-phosphate (R05332, EC 2.3.1.157). Catalysed by bifunctional UDP-N-acetylglucosamine pyrophosphorylase / glucosamine-1-phosphate N-acetyltransferase: BFV67_22125.
4) N-Acetyl-alpha-D-glucosamine 1-phosphate <=> UDP-N-acetyl-alpha-D-glucosamine. UTP + N-Acetyl-alpha-D-glucosamine 1-phosphate <=> Diphosphate + UDP-N-acetyl-alpha-D-glucosamine (R00416, EC 2.7.7.23). Catalysed by bifunctional UDP-N-acetylglucosamine pyrophosphorylase / glucosamine-1-phosphate N-acetyltransferase: BFV67_22125.
5) UDP-N-acetyl-alpha-D-glucosamine <=> UDP-N-acetyl-3-(1-carboxyvinyl)-D-glucosamine. Phosphoenolpyruvate + UDP-N-acetyl-alpha-D-glucosamine <=> UDP-N-acetyl-3-(1-carboxyvinyl)-D-glucosamine + Orthophosphate (R00660, EC 2.5.1.7). Catalysed by UDP-N-acetylglucosamine 1-carboxyvinyltransferase: BFV67_19505.
6) UDP-N-acetyl-3-(1-carboxyvinyl)-D-glucosamine <=> UDP-N-acetylmuramate. UDP-N-acetylmuramate + NAD+ <=> UDP-N-acetyl-3-(1-carboxyvinyl)-D-glucosamine + NADH + H+ (R03191, EC 1.3.1.98). Catalysed by UDP-N-acetylmuramate dehydrogenase: BFV67_21035. Alternatively: UDP-N-acetylmuramate + NADP+ <=> UDP-N-acetyl-3-(1-carboxyvinyl)-D-glucosamine + NADPH + H+ (R03192, EC 1.3.1.98). Catalysed by UDP-N-acetylmuramate dehydrogenase: BFV67_21035.

Tryptophan biosynthesis, chorismate => tryptophan (module M00023, complete in this genome):
1) Chorismate <=> Anthranilate. Chorismate + Ammonia <=> Anthranilate + Pyruvate + H2O (R00985, EC 4.1.3.27). Catalysed by anthranilate synthase component I: BFV67_11960; anthranilate synthase/phosphoribosyltransferase: BFV67_11965. Alternatively: Chorismate + L-Glutamine <=> Anthranilate + Pyruvate + L-Glutamate (R00986, EC 4.1.3.27). Catalysed by anthranilate synthase component I: BFV67_11960; anthranilate synthase/phosphoribosyltransferase: BFV67_11965.
2) Anthranilate <=> N-(5-Phospho-D-ribosyl)anthranilate. N-(5-Phospho-D-ribosyl)anthranilate + Diphosphate <=> Anthranilate + 5-Phospho-alpha-D-ribose 1-diphosphate (R01073, EC 2.4.2.18). Catalysed by anthranilate synthase/phosphoribosyltransferase: BFV67_11965.
3) N-(5-Phospho-D-ribosyl)anthranilate <=> 1-(2-Carboxyphenylamino)-1-deoxy-D-ribulose 5-phosphate (R03509, EC 5.3.1.24). Catalysed by indole-3-glycerol phosphate synthase / phosphoribosylanthranilate isomerase: BFV67_11970.
4) 1-(2-Carboxyphenylamino)-1-deoxy-D-ribulose 5-phosphate <=> Indoleglycerol phosphate. 1-(2-Carboxyphenylamino)-1-deoxy-D-ribulose 5-phosphate <=> Indoleglycerol phosphate + CO2 + H2O (R03508, EC 4.1.1.48). Catalysed by indole-3-glycerol phosphate synthase / phosphoribosylanthranilate isomerase: BFV67_11970.
5) Indoleglycerol phosphate <=> L-Tryptophan. L-Serine + Indoleglycerol phosphate <=> L-Tryptophan + D-Glyceraldehyde 3-phosphate + H2O (R02722, EC 4.2.1.20). Catalysed by tryptophan synthase alpha chain: BFV67_11980; tryptophan synthase beta chain: BFV67_11975.

De novo pyrimidine biosynthesis, glutamine (+ PRPP) => UMP (module M00051, complete in this genome):
1) L-Glutamine <=> Carbamoyl phosphate. 2 ATP + L-Glutamine + HCO3- + H2O <=> 2 ADP + Orthophosphate + L-Glutamate + Carbamoyl phosphate (R00575, EC 6.3.5.5). Catalysed by carbamoyl-phosphate synthase large subunit: BFV67_03270; carbamoyl-phosphate synthase small subunit: BFV67_03265.
2) Carbamoyl phosphate <=> N-Carbamoyl-L-aspartate. Carbamoyl phosphate + L-Aspartate <=> Orthophosphate + N-Carbamoyl-L-aspartate (R01397, EC 2.1.3.2). Catalysed by aspartate carbamoyltransferase catalytic subunit: BFV67_02440; aspartate carbamoyltransferase regulatory subunit: BFV67_02435.
3) N-Carbamoyl-L-aspartate <=> (S)-Dihydroorotate. (S)-Dihydroorotate + H2O <=> N-Carbamoyl-L-aspartate (R01993, EC 3.5.2.3). Catalysed by dihydroorotase: BFV67_02370, BFV67_07975.
4) (S)-Dihydroorotate <=> Orotate. (S)-Dihydroorotate + Quinone <=> Orotate + Hydroquinone (R01868, EC 1.3.5.2). Catalysed by dihydroorotate dehydrogenase: BFV67_07335.
5) Orotate + 5-Phospho-alpha-D-ribose 1-diphosphate <=> Orotidine 5'-phosphate. Orotidine 5'-phosphate + Diphosphate <=> Orotate + 5-Phospho-alpha-D-ribose 1-diphosphate (R01870, EC 2.4.2.10). Catalysed by orotate phosphoribosyltransferase: BFV67_00445.
6) Orotidine 5'-phosphate <=> UMP. Orotidine 5'-phosphate <=> UMP + CO2 (R00965, EC 4.1.1.23). Catalysed by orotidine-5'-phosphate decarboxylase: BFV67_11870.

Glyoxylate cycle (module M00012, complete in this genome):
1) Acetyl-CoA + Oxaloacetate <=> Citrate. Reaction R00351 (BFV67_06015), as in step 1 of module M00009.
2) Citrate <=> cis-Aconitate. Reaction R01325 (BFV67_11895, BFV67_03650), as in step 2 of module M00009.
3) cis-Aconitate <=> Isocitrate. Reaction R01900 (BFV67_11895, BFV67_03650), as in step 2 of module M00009.
4) Isocitrate <=> Glyoxylate. Isocitrate <=> Succinate + Glyoxylate (R00479, EC 4.1.3.1). Catalysed by isocitrate/methylisocitrate lyase: BFV67_01135.
5) Acetyl-CoA + Glyoxylate <=> (S)-Malate. (S)-Malate + CoA <=> Acetyl-CoA + H2O + Glyoxylate (R00472, EC 2.3.3.9). Catalysed by malate synthase: BFV67_01130.
6) (S)-Malate <=> Oxaloacetate. Reaction R00342 (BFV67_19740), as in step 10 of module M00009.

Und-P-alpha-L-Ara4N biosynthesis, UDP-Glc => UDP-L-Ara4FN => Und-P-alpha-L-Ara4N (module M00761, complete in this genome):
1) UDP-glucose <=> UDP-glucuronate. UDP-glucose + H2O + 2 NAD+ <=> UDP-glucuronate + 2 NADH + 2 H+ (R00286, EC 1.1.1.22). Catalysed by UDPglucose 6-dehydrogenase: BFV67_14110.
2) UDP-glucuronate <=> UDP-L-Ara4O. UDP-glucuronate + NAD+ <=> UDP-L-Ara4O + CO2 + NADH + H+ (R07658, EC 1.1.1.305). Catalysed by UDP-4-amino-4-deoxy-L-arabinose formyltransferase / UDP-glucuronic acid dehydrogenase (UDP-4-keto-hexauronic acid decarboxylating): BFV67_20790.
3) UDP-L-Ara4O <=> UDP-L-Ara4N. UDP-L-Ara4O + L-Glutamate <=> UDP-L-Ara4N + 2-Oxoglutarate (R07659, EC 2.6.1.87). Catalysed by UDP-4-amino-4-deoxy-L-arabinose-oxoglutarate aminotransferase: BFV67_20800.
4) UDP-L-Ara4N <=> UDP-L-Ara4FN. 10-Formyltetrahydrofolate + UDP-L-Ara4N <=> Tetrahydrofolate + UDP-L-Ara4FN (R07660, EC 2.1.2.13). Catalysed by UDP-4-amino-4-deoxy-L-arabinose formyltransferase / UDP-glucuronic acid dehydrogenase (UDP-4-keto-hexauronic acid decarboxylating): BFV67_20790.
5) UDP-L-Ara4FN <=> Undecaprenyl phosphate alpha-L-Ara4FN. UDP-L-Ara4FN + di-trans,poly-cis-Undecaprenyl phosphate <=> Undecaprenyl phosphate alpha-L-Ara4FN + UDP (R07661, EC 2.4.2.53). Catalysed by undecaprenyl-phosphate 4-deoxy-4-formamido-L-arabinose transferase: BFV67_20795.
6) Undecaprenyl phosphate alpha-L-Ara4FN <=> Undecaprenyl phosphate alpha-L-Ara4N. Undecaprenyl phosphate alpha-L-Ara4FN + H2O <=> Undecaprenyl phosphate alpha-L-Ara4N + Formate (R07662, EC 3.5.1.-). Catalysed by undecaprenyl phosphate-alpha-L-ara4FN deformylase: BFV67_20785.

Trehalose biosynthesis, D-glucose-1P => trehalose (module M00565, complete in this genome):
1) D-Glucose 1-phosphate <=> ADP-glucose. ATP + D-Glucose 1-phosphate <=> Diphosphate + ADP-glucose (R00948, EC 2.7.7.27). Catalysed by glucose-1-phosphate adenylyltransferase: BFV67_20615.
2) ADP-glucose <=> Amylose. ADP-glucose + Amylose <=> ADP + Amylose (R02421, EC 2.4.1.21). Catalysed by starch synthase: BFV67_20610.
3) Amylose <=> Starch (R02110, EC 2.4.1.18). Catalysed by 1,4-alpha-glucan branching enzyme: BFV67_20625.
4) Starch <=> Maltodextrin. Starch + n H2O <=> (n+1) Maltodextrin (R11261, EC 3.2.1.68). Catalysed by isoamylase: BFV67_10875.
5) Maltodextrin <=> 1-alpha-D-[(1->4)-alpha-D-Glucosyl](n-1)-alpha-D-glucopyranoside (R01824, EC 5.4.99.15). Catalysed by (1->4)-alpha-D-glucan 1-alpha-D-glucosylmutase: BFV67_10880.
6) 1-alpha-D-[(1->4)-alpha-D-Glucosyl](n-1)-alpha-D-glucopyranoside <=> alpha,alpha-Trehalose. 1-alpha-D-[(1->4)-alpha-D-Glucosyl](n-1)-alpha-D-glucopyranoside + H2O <=> alpha,alpha-Trehalose + Maltodextrin (R11256, EC 3.2.1.141). Catalysed by maltooligosyltrehalose trehalohydrolase: BFV67_10885.

Pyrimidine deoxyribonucleotide biosynthesis, UDP => dTTP (module M00938, complete in this genome):
1) UDP <=> dUDP. Reaction R02018 (BFV67_15185, BFV67_17090, BFV67_15190, BFV67_17095), as in step 7 of module M00053.
2) dUDP <=> dUTP. Reaction R02331 (BFV67_16350), as in step 8 of module M00053.
3) dUTP <=> dUMP. dUTP + H2O <=> dUMP + Diphosphate (R02100, EC 3.6.1.23). Catalysed by dUTP diphosphatase: BFV67_00455.
4) dUMP <=> dTMP. dUMP + 5,10-Methylenetetrahydrofolate <=> Dihydrofolate + dTMP (R02101, EC 2.1.1.45). Catalysed by thymidylate synthase: BFV67_17780.
5) dTMP <=> dTDP. ATP + dTMP <=> ADP + dTDP (R02094, EC 2.7.4.9). Catalysed by dTMP kinase: BFV67_08155.
6) dTDP <=> dTTP. ATP + dTDP <=> ADP + dTTP (R02093, EC 2.7.4.6). Catalysed by nucleoside-diphosphate kinase: BFV67_16350.

Ornithine biosynthesis, glutamate => ornithine (module M00028, complete in this genome):
1) L-Glutamate <=> N-Acetyl-L-glutamate. Acetyl-CoA + L-Glutamate <=> CoA + N-Acetyl-L-glutamate (R00259, EC 2.3.1.1). Catalysed by amino-acid N-acetyltransferase: BFV67_17735.
2) N-Acetyl-L-glutamate <=> N-Acetyl-L-glutamate 5-phosphate. ATP + N-Acetyl-L-glutamate <=> ADP + N-Acetyl-L-glutamate 5-phosphate (R02649, EC 2.7.2.8). Catalysed by acetylglutamate kinase: BFV67_21525.
3) N-Acetyl-L-glutamate 5-phosphate <=> N-Acetyl-L-glutamate 5-semialdehyde. N-Acetyl-L-glutamate 5-semialdehyde + Orthophosphate + NADP+ <=> N-Acetyl-L-glutamate 5-phosphate + NADPH + H+ (R03443, EC 1.2.1.38). Catalysed by N-acetyl-gamma-glutamyl-phosphate reductase: BFV67_21530.
4) N-Acetyl-L-glutamate 5-semialdehyde <=> N-Acetylornithine. N-Acetylornithine + 2-Oxoglutarate <=> N-Acetyl-L-glutamate 5-semialdehyde + L-Glutamate (R02283, EC 2.6.1.11). Catalysed by acetylornithine/N-succinyldiaminopimelate aminotransferase: BFV67_20360.
5) N-Acetylornithine <=> L-Ornithine. N-Acetylornithine + H2O <=> Acetate + L-Ornithine (R00669, EC 3.5.1.16). Catalysed by acetylornithine deacetylase: BFV67_21535.

Guanine ribonucleotide biosynthesis, IMP => GDP,GTP (module M00050, complete in this genome):
1) IMP <=> Xanthosine 5'-phosphate. IMP + NAD+ + H2O <=> Xanthosine 5'-phosphate + NADH + H+ (R01130, EC 1.1.1.205). Catalysed by IMP dehydrogenase: BFV67_16280.
2) Xanthosine 5'-phosphate <=> GMP. ATP + Xanthosine 5'-phosphate + Ammonia <=> AMP + Diphosphate + GMP (R01230, EC 6.3.5.2). Catalysed by GMP synthase (glutamine-hydrolysing): BFV67_14585, BFV67_16275. Alternatively: ATP + Xanthosine 5'-phosphate + L-Glutamine + H2O <=> AMP + Diphosphate + GMP + L-Glutamate (R01231, EC 6.3.5.2). Catalysed by GMP synthase (glutamine-hydrolysing): BFV67_14585, BFV67_16275.
3) GMP <=> GDP. ATP + GMP <=> ADP + GDP (R00332, EC 2.7.4.8). Catalysed by guanylate kinase: BFV67_00415.
4) GDP <=> GTP. ATP + GDP <=> ADP + GTP (R00330, EC 2.7.4.6). Catalysed by nucleoside-diphosphate kinase: BFV67_16350.

Pyrimidine ribonucleotide biosynthesis, UMP => UDP/UTP,CDP/CTP (module M00052, complete in this genome):
1) UMP <=> UDP. ATP + UMP <=> ADP + UDP (R00158, EC 2.7.4.22). Catalysed by uridylate kinase: BFV67_03865.
2) UDP <=> UTP. ATP + UDP <=> ADP + UTP (R00156, EC 2.7.4.6). Catalysed by nucleoside-diphosphate kinase: BFV67_16350.
3) UTP <=> CTP. ATP + UTP + Ammonia <=> ADP + Orthophosphate + CTP (R00571, EC 6.3.4.2). Catalysed by CTP synthase: BFV67_17585. Alternatively: ATP + UTP + L-Glutamine + H2O <=> ADP + Orthophosphate + CTP + L-Glutamate (R00573, EC 6.3.4.2). Catalysed by CTP synthase: BFV67_17585.
4) CTP <=> CDP. ATP + CDP <=> ADP + CTP (R00570, EC 2.7.4.6). Catalysed by nucleoside-diphosphate kinase: BFV67_16350.

GABA biosynthesis, prokaryotes, putrescine => GABA (module M00136, complete in this genome):
1) Putrescine <=> gamma-L-Glutamylputrescine. ATP + L-Glutamate + Putrescine <=> ADP + Orthophosphate + gamma-L-Glutamylputrescine (R07414, EC 6.3.1.11). Catalysed by gamma-glutamylputrescine synthase: BFV67_09515, BFV67_14610.
2) gamma-L-Glutamylputrescine <=> gamma-Glutamyl-gamma-aminobutyraldehyde. gamma-L-Glutamylputrescine + H2O + Oxygen <=> gamma-Glutamyl-gamma-aminobutyraldehyde + Ammonia + Hydrogen peroxide (R07415, EC 1.4.3.-). Catalysed by gamma-glutamylputrescine oxidase: BFV67_09495.
3) gamma-Glutamyl-gamma-aminobutyraldehyde <=> 4-(L-gamma-Glutamylamino)butanoate. gamma-Glutamyl-gamma-aminobutyraldehyde + NAD+ + H2O <=> 4-(L-gamma-Glutamylamino)butanoate + NADH + H+ (R07417, EC 1.2.1.99). Catalysed by 4-(gamma-glutamylamino)butanal dehydrogenase: BFV67_09500. Alternatively: gamma-Glutamyl-gamma-aminobutyraldehyde + NADP+ + H2O <=> 4-(L-gamma-Glutamylamino)butanoate + NADPH + H+ (R07418, EC 1.2.1.99). Catalysed by 4-(gamma-glutamylamino)butanal dehydrogenase: BFV67_09500.
4) 4-(L-gamma-Glutamylamino)butanoate <=> 4-Aminobutanoate. 4-(L-gamma-Glutamylamino)butanoate + H2O <=> 4-Aminobutanoate + L-Glutamate (R07419, EC 3.5.1.94). Catalysed by gamma-glutamyl-gamma-aminobutyrate hydrolase: BFV67_09510.

Glucuronate degradation, glucuronate => pyruvate + glyceraldehyde-3P (module M00061, complete in this genome):
1) D-Glucuronate <=> D-Fructuronate (R01482, EC 5.3.1.12). Catalysed by glucuronate isomerase: BFV67_19115.
2) D-Fructuronate <=> D-Mannonate. D-Mannonate + NAD+ <=> D-Fructuronate + NADH + H+ (R02454, EC 1.1.1.57). Catalysed by fructuronate reductase: BFV67_09720.
3) D-Mannonate <=> 2-Dehydro-3-deoxy-D-gluconate. D-Mannonate <=> 2-Dehydro-3-deoxy-D-gluconate + H2O (R05606, EC 4.2.1.8). Catalysed by mannonate dehydratase: BFV67_14715; mannonate dehydratase: BFV67_09705.
4) 2-Dehydro-3-deoxy-D-gluconate <=> 2-Dehydro-3-deoxy-6-phospho-D-gluconate. ATP + 2-Dehydro-3-deoxy-D-gluconate <=> ADP + 2-Dehydro-3-deoxy-6-phospho-D-gluconate (R01541, EC 2.7.1.45). Catalysed by 2-dehydro-3-deoxygluconokinase: BFV67_00865, BFV67_20960.
5) 2-Dehydro-3-deoxy-6-phospho-D-gluconate <=> Pyruvate + D-Glyceraldehyde 3-phosphate. 2-Dehydro-3-deoxy-6-phospho-D-gluconate <=> D-Glyceraldehyde 3-phosphate + Pyruvate (R05605, EC 4.1.2.14). Catalysed by 2-dehydro-3-deoxyphosphogluconate aldolase / (4S)-4-hydroxy-2-oxoglutarate aldolase: BFV67_13285.

ADP-LDmanHep biosynthesis, sedoheptulose-7P => ADP-LDmanHep (module M00064, complete in this genome):
1) Sedoheptulose 7-phosphate <=> D-glycero-beta-D-manno-Heptose 7-phosphate (R05645, EC 5.3.1.28). Catalysed by D-sedoheptulose 7-phosphate isomerase: BFV67_04145.
2) D-glycero-beta-D-manno-Heptose 7-phosphate <=> D-glycero-beta-D-manno-Heptose 1,7-bisphosphate. ATP + D-glycero-beta-D-manno-Heptose 7-phosphate <=> ADP + D-glycero-beta-D-manno-Heptose 1,7-bisphosphate (R05646, EC 2.7.1.167). Catalysed by D-beta-D-heptose 7-phosphate kinase / D-beta-D-heptose 1-phosphate adenosyltransferase: BFV67_18725.
3) D-glycero-beta-D-manno-Heptose 1,7-bisphosphate <=> D-glycero-beta-D-manno-Heptose 1-phosphate. D-glycero-beta-D-manno-Heptose 1,7-bisphosphate + H2O <=> D-glycero-beta-D-manno-Heptose 1-phosphate + Orthophosphate (R05647, EC 3.1.3.82). Catalysed by D-glycero-D-manno-heptose 1,7-bisphosphate phosphatase: BFV67_04010.
4) D-glycero-beta-D-manno-Heptose 1-phosphate <=> ADP-D-glycero-beta-D-manno-heptose. ATP + D-glycero-beta-D-manno-Heptose 1-phosphate <=> Diphosphate + ADP-D-glycero-beta-D-manno-heptose (R05644, EC 2.7.7.70). Catalysed by D-beta-D-heptose 7-phosphate kinase / D-beta-D-heptose 1-phosphate adenosyltransferase: BFV67_18725.
5) ADP-D-glycero-beta-D-manno-heptose <=> ADP-L-glycero-beta-D-manno-heptose (R05176, EC 5.1.3.20). Catalysed by ADP-L-glycero-D-manno-heptose 6-epimerase: BFV67_00545.

NAD biosynthesis, aspartate => quinolinate => NAD (module M00115, complete in this genome):
1) L-Aspartate <=> Iminoaspartate. L-Aspartate + Oxygen <=> Iminoaspartate + Hydrogen peroxide (R00481, EC 1.4.3.16). Catalysed by L-aspartate oxidase: BFV67_16615.
2) Iminoaspartate <=> Quinolinate. Quinolinate + 2 H2O + Orthophosphate <=> Iminoaspartate + Glycerone phosphate (R04292, EC 2.5.1.72). Catalysed by quinolinate synthase: BFV67_06155.
3) Quinolinate <=> Nicotinate D-ribonucleotide. Nicotinate D-ribonucleotide + Diphosphate + CO2 <=> Quinolinate + 5-Phospho-alpha-D-ribose 1-diphosphate (R03348, EC 2.4.2.19). Catalysed by nicotinate-nucleotide pyrophosphorylase (carboxylating): BFV67_03585.
4) Nicotinate D-ribonucleotide <=> Deamino-NAD+. ATP + Nicotinate D-ribonucleotide <=> Diphosphate + Deamino-NAD+ (R03005, EC 2.7.7.1, 2.7.7.18). Catalysed by nicotinate-nucleotide adenylyltransferase: BFV67_05750; HTH-type transcriptional regulator, transcriptional repressor of NAD biosynthesis genes: BFV67_01515, BFV67_03095.
5) Deamino-NAD+ <=> NAD+. ATP + Deamino-NAD+ + Ammonia <=> AMP + Diphosphate + NAD+ (R00189, EC 6.3.1.5). Catalysed by NAD+ synthase: BFV67_08595.

Pantothenate biosynthesis, valine/L-aspartate => pantothenate (module M00119, complete in this genome):
1) L-Valine <=> 3-Methyl-2-oxobutanoic acid. Reaction R01214 (BFV67_21415), as in step 5 of module M00019.
2) 3-Methyl-2-oxobutanoic acid <=> 2-Dehydropantoate. 5,10-Methylenetetrahydrofolate + 3-Methyl-2-oxobutanoic acid + H2O <=> Tetrahydrofolate + 2-Dehydropantoate (R01226, EC 2.1.2.11). Catalysed by 3-methyl-2-oxobutanoate hydroxymethyltransferase: BFV67_03725.
3) 2-Dehydropantoate <=> (R)-Pantoate. (R)-Pantoate + NADP+ <=> 2-Dehydropantoate + NADPH + H+ (R02472, EC 1.1.1.169). Catalysed by 2-dehydropantoate 2-reductase: BFV67_04640, BFV67_05285.
4) New starting compound: L-Aspartate <=> beta-Alanine. L-Aspartate <=> beta-Alanine + CO2 (R00489, EC 4.1.1.11). Catalysed by aspartate 1-decarboxylase: BFV67_03715.
5) (R)-Pantoate + beta-Alanine <=> Pantothenate. ATP + (R)-Pantoate + beta-Alanine <=> AMP + Diphosphate + Pantothenate (R02473, EC 6.3.2.1). Catalysed by pantoate--beta-alanine ligase: BFV67_03720.

Coenzyme A biosynthesis, pantothenate => CoA (module M00120, complete in this genome):
1) Pantothenate <=> D-4'-Phosphopantothenate. ATP + Pantothenate <=> ADP + D-4'-Phosphopantothenate (R03018, EC 2.7.1.33). Catalysed by type I pantothenate kinase: BFV67_00945.
2) D-4'-Phosphopantothenate <=> (R)-4'-Phosphopantothenoyl-L-cysteine. CTP + D-4'-Phosphopantothenate + L-Cysteine <=> CMP + Diphosphate + (R)-4'-Phosphopantothenoyl-L-cysteine (R04231, EC 6.3.2.5). Catalysed by phosphopantothenoylcysteine decarboxylase / phosphopantothenate---cysteine ligase: BFV67_00460.
3) (R)-4'-Phosphopantothenoyl-L-cysteine <=> Pantetheine 4'-phosphate. (R)-4'-Phosphopantothenoyl-L-cysteine <=> Pantetheine 4'-phosphate + CO2 (R03269, EC 4.1.1.36). Catalysed by phosphopantothenoylcysteine decarboxylase / phosphopantothenate---cysteine ligase: BFV67_00460.
4) Pantetheine 4'-phosphate <=> Dephospho-CoA. ATP + Pantetheine 4'-phosphate <=> Diphosphate + Dephospho-CoA (R03035, EC 2.7.7.3). Catalysed by pantetheine-phosphate adenylyltransferase: BFV67_00485.
5) Dephospho-CoA <=> CoA. ATP + Dephospho-CoA <=> ADP + CoA (R00130, EC 2.7.1.24). Catalysed by dephospho-CoA kinase: BFV67_03560.

Biotin biosynthesis, pimeloyl-ACP/CoA => biotin (module M00123, complete in this genome):
1) Pimeloyl-[acyl-carrier protein] <=> 8-Amino-7-oxononanoate. Pimeloyl-[acyl-carrier protein] + L-Alanine <=> 8-Amino-7-oxononanoate + Acyl-carrier protein + CO2 (R10124, EC 2.3.1.47). Catalysed by 8-amino-7-oxononanoate synthase: BFV67_06295.
2) New starting compound: Pimeloyl-CoA <=> 8-Amino-7-oxononanoate. Pimeloyl-CoA + L-Alanine <=> 8-Amino-7-oxononanoate + CoA + CO2 (R03210, EC 2.3.1.47). Catalysed by 8-amino-7-oxononanoate synthase: BFV67_06295.
3) 8-Amino-7-oxononanoate <=> 7,8-Diaminononanoate. S-Adenosyl-L-methionine + 8-Amino-7-oxononanoate <=> S-Adenosyl-4-methylthio-2-oxobutanoate + 7,8-Diaminononanoate (R03231, EC 2.6.1.62). Catalysed by adenosylmethionine---8-amino-7-oxononanoate aminotransferase: BFV67_06285.
4) 7,8-Diaminononanoate <=> Dethiobiotin. ATP + 7,8-Diaminononanoate + CO2 <=> ADP + Orthophosphate + Dethiobiotin (R03182, EC 6.3.3.3). Catalysed by dethiobiotin synthetase: BFV67_06305, BFV67_09545.
5) Dethiobiotin <=> Biotin. Dethiobiotin + Sulfur donor + 2 S-Adenosyl-L-methionine + 2 e- + 2 H+ <=> Biotin + 2 L-Methionine + 2 5'-Deoxyadenosine (R01078, EC 2.8.1.6). Catalysed by biotin synthase: BFV67_06290.

Homoprotocatechuate degradation, homoprotocatechuate => 2-oxohept-3-enedioate (module M00533, complete in this genome):
1) 3,4-Dihydroxyphenylacetate <=> 2-Hydroxy-5-carboxymethylmuconate semialdehyde. 3,4-Dihydroxyphenylacetate + Oxygen <=> 2-Hydroxy-5-carboxymethylmuconate semialdehyde (R03303, EC 1.13.11.15). Catalysed by 3,4-dihydroxyphenylacetate 2,3-dioxygenase: BFV67_02840.
2) 2-Hydroxy-5-carboxymethylmuconate semialdehyde <=> 5-Carboxymethyl-2-hydroxymuconate. 2-Hydroxy-5-carboxymethylmuconate semialdehyde + NAD+ + H2O <=> 5-Carboxymethyl-2-hydroxymuconate + NADH + H+ (R04418, EC 1.2.1.60). Catalysed by 5-carboxymethyl-2-hydroxymuconic-semialdehyde dehydrogenase: BFV67_02845.
3) 5-Carboxymethyl-2-hydroxymuconate <=> 5-Carboxy-2-oxohept-3-enedioate (R04379, EC 5.3.3.10). Catalysed by 5-carboxymethyl-2-hydroxymuconate isomerase: BFV67_02835.
4) 5-Carboxy-2-oxohept-3-enedioate <=> 2-Hydroxyhepta-2,4-dienedioate. 5-Carboxy-2-oxohept-3-enedioate <=> 2-Hydroxyhepta-2,4-dienedioate + CO2 (R04380, EC 4.1.1.68). Catalysed by 5-oxopent-3-ene-1,2,5-tricarboxylate decarboxylase / 2-hydroxyhepta-2,4-diene-1,7-dioate isomerase: BFV67_02850.
5) 2-Hydroxyhepta-2,4-dienedioate <=> 2-Oxohept-3-enedioate. 2-Oxohept-3-enedioate <=> 2-Hydroxyhepta-2,4-dienedioate (R04134, EC 5.3.3.-). Catalysed by 5-oxopent-3-ene-1,2,5-tricarboxylate decarboxylase / 2-hydroxyhepta-2,4-diene-1,7-dioate isomerase: BFV67_02850.

Ascorbate degradation, ascorbate => D-xylulose-5P (module M00550, complete in this genome):
1) Ascorbate <=> L-Ascorbate 6-phosphate. Protein N(pi)-phospho-L-histidine + Ascorbate <=> Protein histidine + L-Ascorbate 6-phosphate (R07671, EC 2.7.1.194). Catalysed by ascorbate PTS system EIIA or EIIAB component: BFV67_02150, BFV67_15415; ascorbate PTS system EIIB component: BFV67_02145, BFV67_15410; ascorbate PTS system EIIC component: BFV67_02140, BFV67_15405.
2) L-Ascorbate 6-phosphate <=> 3-Dehydro-L-gulonate 6-phosphate. L-Ascorbate 6-phosphate + H2O <=> 3-Dehydro-L-gulonate 6-phosphate (R07677, EC 3.1.1.-). Catalysed by L-ascorbate 6-phosphate lactonase: BFV67_02135.
3) 3-Dehydro-L-gulonate 6-phosphate <=> L-Xylulose 5-phosphate. 3-Dehydro-L-gulonate 6-phosphate + H+ <=> L-Xylulose 5-phosphate + CO2 (R07125, EC 4.1.1.85). Catalysed by 3-dehydro-L-gulonate-6-phosphate decarboxylase: sgbH (BFV67_00700), ulaD (BFV67_02155).
4) L-Xylulose 5-phosphate <=> L-Ribulose 5-phosphate. L-Ribulose 5-phosphate <=> L-Xylulose 5-phosphate (R03244, EC 5.1.3.22). Catalysed by L-ribulose-5-phosphate 3-epimerase: BFV67_00695, BFV67_02160.
5) L-Ribulose 5-phosphate <=> D-Xylulose 5-phosphate (R05850, EC 5.1.3.4). Catalysed by L-ribulose-5-phosphate 4-epimerase: BFV67_00690, BFV67_02165, BFV67_03360.

Galacturonate degradation, bacteria, galacturonate => pyruvate + glyceraldehyde-3P (module M00631, complete in this genome):
1) D-Galacturonate <=> D-Tagaturonate (R01983, EC 5.3.1.12). Catalysed by glucuronate isomerase: BFV67_19115.
2) D-Tagaturonate <=> D-Altronate. D-Altronate + NAD+ <=> D-Tagaturonate + NADH + H+ (R02555, EC 1.1.1.58). Catalysed by tagaturonate reductase: BFV67_10620.
3) D-Altronate <=> 2-Dehydro-3-deoxy-D-gluconate. D-Altronate <=> 2-Dehydro-3-deoxy-D-gluconate + H2O (R01540, EC 4.2.1.7). Catalysed by altronate hydrolase: BFV67_19110.
4) 2-Dehydro-3-deoxy-D-gluconate <=> 2-Dehydro-3-deoxy-6-phospho-D-gluconate. Reaction R01541 (BFV67_00865, BFV67_20960), as in step 4 of module M00061.
5) 2-Dehydro-3-deoxy-6-phospho-D-gluconate <=> Pyruvate + D-Glyceraldehyde 3-phosphate. Reaction R05605 (BFV67_13285), as in step 5 of module M00061.

Arginine succinyltransferase pathway, arginine => glutamate (module M00879, complete in this genome):
1) L-Arginine <=> N2-Succinyl-L-arginine. Succinyl-CoA + L-Arginine <=> CoA + N2-Succinyl-L-arginine (R00832, EC 2.3.1.109). Catalysed by arginine N-succinyltransferase: BFV67_08560.
2) N2-Succinyl-L-arginine <=> N2-Succinyl-L-ornithine. N2-Succinyl-L-arginine + 2 H2O <=> N2-Succinyl-L-ornithine + CO2 + 2 Ammonia (R04189, EC 3.5.3.23). Catalysed by succinylarginine dihydrolase: BFV67_08570.
3) N2-Succinyl-L-ornithine <=> N-Succinyl-L-glutamate 5-semialdehyde. N2-Succinyl-L-ornithine + 2-Oxoglutarate <=> N-Succinyl-L-glutamate 5-semialdehyde + L-Glutamate (R04217, EC 2.6.1.81). Catalysed by succinylornithine aminotransferase: BFV67_08555.
4) N-Succinyl-L-glutamate 5-semialdehyde <=> N-Succinyl-L-glutamate. N-Succinyl-L-glutamate 5-semialdehyde + NAD+ + H2O <=> N-Succinyl-L-glutamate + NADH + H+ (R05049, EC 1.2.1.71). Catalysed by succinylglutamic semialdehyde dehydrogenase: BFV67_08565.
5) N-Succinyl-L-glutamate <=> L-Glutamate. N-Succinyl-L-glutamate + H2O <=> L-Glutamate + Succinate (R00411, EC 3.5.1.96). Catalysed by succinylglutamate desuccinylase: BFV67_08575.

Molybdenum cofactor biosynthesis, GTP => molybdenum cofactor (module M00880, complete in this genome):
1) GTP <=> (8S)-3',8-Cyclo-7,8-dihydroguanosine 5'-triphosphate. GTP + S-Adenosyl-L-methionine + Reduced acceptor <=> (8S)-3',8-Cyclo-7,8-dihydroguanosine 5'-triphosphate + 5'-Deoxyadenosine + L-Methionine + Acceptor (R09394, EC 4.1.99.22). Catalysed by GTP 3',8-cyclase: moaA (BFV67_06325).
2) (8S)-3',8-Cyclo-7,8-dihydroguanosine 5'-triphosphate <=> Precursor Z. (8S)-3',8-Cyclo-7,8-dihydroguanosine 5'-triphosphate + H2O <=> Precursor Z + Diphosphate (R11372, EC 4.6.1.17). Catalysed by cyclic pyranopterin monophosphate synthase: BFV67_06335.
3) Precursor Z <=> Molybdopterin. Precursor Z + 2 Thiocarboxy-[sulfur-carrier protein] <=> Molybdopterin + 2 Sulfur-carrier protein (R09395, EC 2.8.1.12). Catalysed by molybdopterin synthase catalytic subunit: moaE (BFV67_06345).
4) Molybdopterin <=> Adenylated molybdopterin. ATP + Molybdopterin <=> Diphosphate + Adenylated molybdopterin (R09726, EC 2.7.7.75). Catalysed by molybdopterin adenylyltransferase: BFV67_06330; molybdopterin adenylyltransferase: BFV67_03190.
5) Adenylated molybdopterin <=> Molybdoenzyme molybdenum cofactor. Adenylated molybdopterin + Molybdate <=> Molybdoenzyme molybdenum cofactor + AMP + H2O (R09735, EC 2.10.1.1). Catalysed by molybdopterin molybdotransferase: BFV67_06615.

Pyrimidine degradation, uracil => 3-hydroxypropanoate (module M00939, complete in this genome):
1) Uracil <=> (Z)-3-Ureidoacrylate peracid. Uracil + Reduced FMN + Oxygen <=> (Z)-3-Ureidoacrylate peracid + FMN (R09936, EC 1.14.99.46). Catalysed by pyrimidine oxygenase: BFV67_07755; flavin reductase: BFV67_07730.
2) (Z)-3-Ureidoacrylate peracid <=> (Z)-3-Peroxyaminoacrylate. (Z)-3-Ureidoacrylate peracid + H2O <=> (Z)-3-Peroxyaminoacrylate + Carbamate (R09947, EC 3.5.1.110). Catalysed by ureidoacrylate peracid hydrolase: BFV67_07750.
3) (Z)-3-Peroxyaminoacrylate <=> Aminoacrylate (R09982). Catalysed by aminoacrylate peracid reductase: BFV67_07745.
4) Aminoacrylate <=> 3-Oxopropanoate. Aminoacrylate + H2O <=> 3-Oxopropanoate + Ammonia (R09983, EC 3.5.1.-). Catalysed by aminoacrylate hydrolase: BFV67_07740.
5) 3-Oxopropanoate <=> 3-Hydroxypropanoate. 3-Hydroxypropanoate + NADP+ <=> 3-Oxopropanoate + NADPH + H+ (R09289, EC 1.1.1.-). Catalysed by 3-hydroxypropanoate dehydrogenase: BFV67_07735; 3-hydroxy acid dehydrogenase / malonic semialdehyde reductase: BFV67_09740.

Adenine ribonucleotide biosynthesis, IMP => ADP,ATP (module M00049, complete in this genome):
1) IMP <=> N6-(1,2-Dicarboxyethyl)-AMP. GTP + IMP + L-Aspartate <=> GDP + Orthophosphate + N6-(1,2-Dicarboxyethyl)-AMP (R01135, EC 6.3.4.4). Catalysed by adenylosuccinate synthase: BFV67_02080.
2) N6-(1,2-Dicarboxyethyl)-AMP <=> AMP. N6-(1,2-Dicarboxyethyl)-AMP <=> Fumarate + AMP (R01083, EC 4.3.2.2). Catalysed by adenylosuccinate lyase: BFV67_08325.
3) AMP <=> ADP. ATP + AMP <=> 2 ADP (R00127, EC 2.7.4.3). Catalysed by adenylate kinase: BFV67_04945.
4) ADP <=> ATP. ATP + NDP <=> ADP + Nucleoside triphosphate (R00331, EC 2.7.4.6). Catalysed by nucleoside-diphosphate kinase: BFV67_16350.

Polyamine biosynthesis, arginine => agmatine => putrescine => spermidine (module M00133, complete in this genome):
1) L-Arginine <=> Agmatine. L-Arginine <=> Agmatine + CO2 (R00566, EC 4.1.1.19). Catalysed by arginine decarboxylase: BFV67_18205.
2) Agmatine <=> Putrescine. Agmatine + H2O <=> Putrescine + Urea (R01157, EC 3.5.3.11). Catalysed by agmatinase: BFV67_18170.
3) New starting compound: S-Adenosyl-L-methionine <=> S-Adenosylmethioninamine. Reaction R00178 (BFV67_03660), as in step 2 of module M00034.
4) S-Adenosylmethioninamine + Putrescine <=> Spermidine. Reaction R01920 (BFV67_03665), as in step 3 of module M00034.

CMP-KDO biosynthesis, ribulose-5P => CMP-KDO (module M00063, complete in this genome):
1) D-Ribulose 5-phosphate <=> D-Arabinose 5-phosphate. D-Arabinose 5-phosphate <=> D-Ribulose 5-phosphate (R01530, EC 5.3.1.13). Catalysed by arabinose-5-phosphate isomerase: BFV67_19545.
2) D-Arabinose 5-phosphate <=> 3-Deoxy-D-manno-octulosonate 8-phosphate. 3-Deoxy-D-manno-octulosonate 8-phosphate + Orthophosphate <=> Phosphoenolpyruvate + D-Arabinose 5-phosphate + H2O (R03254, EC 2.5.1.55). Catalysed by 2-dehydro-3-deoxyphosphooctonate aldolase (KDO 8-P synthase): BFV67_12695.
3) 3-Deoxy-D-manno-octulosonate 8-phosphate <=> 3-Deoxy-D-manno-octulosonate. 3-Deoxy-D-manno-octulosonate 8-phosphate + H2O <=> 3-Deoxy-D-manno-octulosonate + Orthophosphate (R03350, EC 3.1.3.45). Catalysed by 3-deoxy-D-manno-octulosonate 8-phosphate phosphatase (KDO 8-P phosphatase): BFV67_19550.
